Pathway: RNA degradation - Thermotoga sp. 2812B
KEGG pathway thq03018
Organism: Thermotoga sp. 2812B (Prokaryotes > Bacteria > Thermotogota > Thermotoga)
The steps and any description are KEGG's general ones. This genome's genes are matched to them by orthology.
Class: Genetic Information Processing > Folding, sorting and degradation

[Genes]
* eno (T2812B_00255): enolase [K01689; EC 4.2.1.11]
* T2812B_07415: polynucleotide phosphorylase/polyadenylase [K00962; EC 2.7.7.8]
* T2812B_01045: ribonuclease R [K12573; EC 3.1.13.1]
* rho (T2812B_06830): transcription termination factor Rho [K03628]
* T2812B_04875: phosphodiesterase [K18682; EC 3.1.-.-]
* T2812B_01345: hypothetical protein [K12574; EC 3.1.-.-]
* T2812B_03755: 6-phosphofructokinase [K00850; EC 2.7.1.11]
* dnaK (T2812B_02855): molecular chaperone DnaK [K04043]
* groEL (T2812B_02160): chaperonin GroEL [K04077; EC 5.6.1.7]
* T2812B_02050: RNA chaperone Hfq [K03666]
